Pathway: Metabolic pathways - Yersinia pseudotuberculosis IP 32953 (serotype 1) (part 4 of 9)
KEGG pathway ypo01100
Organism: Yersinia pseudotuberculosis IP 32953 (serotype 1) (Prokaryotes > Bacteria > Enterobacteria > Yersinia)
Genes are placed on KEGG's reference pathway by orthology. The organism may not use every step.

NAD biosynthesis, aspartate => quinolinate => NAD (module M00115, complete in this genome)
2) Iminoaspartate <=> Quinolinate. Quinolinate + 2 H2O + Orthophosphate <=> Iminoaspartate + Glycerone phosphate (R04292, EC 2.5.1.72). Catalysed by quinolinate synthase: nadA (BZ17_1368).
3) Quinolinate <=> Nicotinate D-ribonucleotide. Nicotinate D-ribonucleotide + Diphosphate + CO2 <=> Quinolinate + 5-Phospho-alpha-D-ribose 1-diphosphate (R03348, EC 2.4.2.19). Catalysed by nicotinate-nucleotide pyrophosphorylase (carboxylating): nadC (BZ17_1847).
4) Nicotinate D-ribonucleotide <=> Deamino-NAD+. ATP + Nicotinate D-ribonucleotide <=> Diphosphate + Deamino-NAD+ (R03005, EC 2.7.7.1, 2.7.7.18). Catalysed by nicotinate-nucleotide adenylyltransferase: nadD (BZ17_1443); HTH-type transcriptional regulator, transcriptional repressor of NAD biosynthesis genes: nadR (BZ17_1971).
5) Deamino-NAD+ <=> NAD+. ATP + Deamino-NAD+ + L-Glutamine + H2O <=> AMP + Diphosphate + NAD+ + L-Glutamate (R00257, EC 6.3.5.1). Catalysed by NAD+ synthase (glutamine-hydrolysing): nadE (BZ17_3759).

Pantothenate biosynthesis, valine/L-aspartate => pantothenate (module M00119, complete in this genome)
1) L-Valine <=> 3-Methyl-2-oxobutanoic acid. Reaction R01214 (ilvE), as in step 5 of module M00019.
2) 3-Methyl-2-oxobutanoic acid <=> 2-Dehydropantoate. 5,10-Methylenetetrahydrofolate + 3-Methyl-2-oxobutanoic acid + H2O <=> Tetrahydrofolate + 2-Dehydropantoate (R01226, EC 2.1.2.11). Catalysed by 3-methyl-2-oxobutanoate hydroxymethyltransferase: panB (BZ17_1825).
3) 2-Dehydropantoate <=> (R)-Pantoate. (R)-Pantoate + NADP+ <=> 2-Dehydropantoate + NADPH + H+ (R02472, EC 1.1.1.169). Catalysed by 2-dehydropantoate 2-reductase: BZ17_1602.
4) New starting compound: L-Aspartate <=> beta-Alanine. L-Aspartate <=> beta-Alanine + CO2 (R00489, EC 4.1.1.11). Catalysed by aspartate 1-decarboxylase: panD (BZ17_1827).
5) (R)-Pantoate + beta-Alanine <=> Pantothenate. ATP + (R)-Pantoate + beta-Alanine <=> AMP + Diphosphate + Pantothenate (R02473, EC 6.3.2.1). Catalysed by pantoate--beta-alanine ligase: panC (BZ17_1826).

Coenzyme A biosynthesis, pantothenate => CoA (module M00120, complete in this genome)
1) Pantothenate <=> D-4'-Phosphopantothenate. ATP + Pantothenate <=> ADP + D-4'-Phosphopantothenate (R03018, EC 2.7.1.33). Catalysed by type I pantothenate kinase: coaA (BZ17_2304).
2) D-4'-Phosphopantothenate <=> (R)-4'-Phosphopantothenoyl-L-cysteine. CTP + D-4'-Phosphopantothenate + L-Cysteine <=> CMP + Diphosphate + (R)-4'-Phosphopantothenoyl-L-cysteine (R04231, EC 6.3.2.5). Catalysed by phosphopantothenoylcysteine decarboxylase / phosphopantothenate---cysteine ligase: coaBC (BZ17_2550).
3) (R)-4'-Phosphopantothenoyl-L-cysteine <=> Pantetheine 4'-phosphate. (R)-4'-Phosphopantothenoyl-L-cysteine <=> Pantetheine 4'-phosphate + CO2 (R03269, EC 4.1.1.36). Catalysed by phosphopantothenoylcysteine decarboxylase / phosphopantothenate---cysteine ligase: coaBC.
4) Pantetheine 4'-phosphate <=> Dephospho-CoA. ATP + Pantetheine 4'-phosphate <=> Diphosphate + Dephospho-CoA (R03035, EC 2.7.7.3). Catalysed by pantetheine-phosphate adenylyltransferase: coaD (BZ17_2545).
5) Dephospho-CoA <=> CoA. ATP + Dephospho-CoA <=> ADP + CoA (R00130, EC 2.7.1.24). Catalysed by dephospho-CoA kinase: coaE (BZ17_1853).

Biotin biosynthesis, pimeloyl-ACP/CoA => biotin (module M00123, complete in this genome)
1) Pimeloyl-[acyl-carrier protein] <=> 8-Amino-7-oxononanoate. Pimeloyl-[acyl-carrier protein] + L-Alanine <=> 8-Amino-7-oxononanoate + Acyl-carrier protein + CO2 (R10124, EC 2.3.1.47). Catalysed by 8-amino-7-oxononanoate synthase: bioF (BZ17_1345).
2) New starting compound: Pimeloyl-CoA <=> 8-Amino-7-oxononanoate. Pimeloyl-CoA + L-Alanine <=> 8-Amino-7-oxononanoate + CoA + CO2 (R03210, EC 2.3.1.47). Catalysed by 8-amino-7-oxononanoate synthase: bioF.
3) 8-Amino-7-oxononanoate <=> 7,8-Diaminononanoate. S-Adenosyl-L-methionine + 8-Amino-7-oxononanoate <=> S-Adenosyl-4-methylthio-2-oxobutanoate + 7,8-Diaminononanoate (R03231, EC 2.6.1.62). Catalysed by adenosylmethionine---8-amino-7-oxononanoate aminotransferase: bioA (BZ17_1347).
4) 7,8-Diaminononanoate <=> Dethiobiotin. ATP + 7,8-Diaminononanoate + CO2 <=> ADP + Orthophosphate + Dethiobiotin (R03182, EC 6.3.3.3). Catalysed by dethiobiotin synthetase: bioD (BZ17_1343), bioD (BZ17_269).
5) Dethiobiotin <=> Biotin. Dethiobiotin + Sulfur donor + 2 S-Adenosyl-L-methionine + 2 e- + 2 H+ <=> Biotin + 2 L-Methionine + 2 5'-Deoxyadenosine (R01078, EC 2.8.1.6). Catalysed by biotin synthase: bioB (BZ17_1346).

Homoprotocatechuate degradation, homoprotocatechuate => 2-oxohept-3-enedioate (module M00533, complete in this genome)
1) 3,4-Dihydroxyphenylacetate <=> 2-Hydroxy-5-carboxymethylmuconate semialdehyde. 3,4-Dihydroxyphenylacetate + Oxygen <=> 2-Hydroxy-5-carboxymethylmuconate semialdehyde (R03303, EC 1.13.11.15). Catalysed by 3,4-dihydroxyphenylacetate 2,3-dioxygenase: hpaD (BZ17_862).
2) 2-Hydroxy-5-carboxymethylmuconate semialdehyde <=> 5-Carboxymethyl-2-hydroxymuconate. 2-Hydroxy-5-carboxymethylmuconate semialdehyde + NAD+ + H2O <=> 5-Carboxymethyl-2-hydroxymuconate + NADH + H+ (R04418, EC 1.2.1.60). Catalysed by 5-carboxymethyl-2-hydroxymuconic-semialdehyde dehydrogenase: hpaE (BZ17_863).
3) 5-Carboxymethyl-2-hydroxymuconate <=> 5-Carboxy-2-oxohept-3-enedioate (R04379, EC 5.3.3.10). Catalysed by 5-carboxymethyl-2-hydroxymuconate isomerase: hpcD (BZ17_861).
4) 5-Carboxy-2-oxohept-3-enedioate <=> 2-Hydroxyhepta-2,4-dienedioate. 5-Carboxy-2-oxohept-3-enedioate <=> 2-Hydroxyhepta-2,4-dienedioate + CO2 (R04380, EC 4.1.1.68). Catalysed by 5-oxopent-3-ene-1,2,5-tricarboxylate decarboxylase / 2-hydroxyhepta-2,4-diene-1,7-dioate isomerase: hpaG (BZ17_864), hpaG (BZ17_865).
5) 2-Hydroxyhepta-2,4-dienedioate <=> 2-Oxohept-3-enedioate. 2-Oxohept-3-enedioate <=> 2-Hydroxyhepta-2,4-dienedioate (R04134, EC 5.3.3.-). Catalysed by 5-oxopent-3-ene-1,2,5-tricarboxylate decarboxylase / 2-hydroxyhepta-2,4-diene-1,7-dioate isomerase: hpaG.

Galacturonate degradation, bacteria, galacturonate => pyruvate + glyceraldehyde-3P (module M00631, complete in this genome)
1) D-Galacturonate <=> D-Tagaturonate (R01983, EC 5.3.1.12). Catalysed by glucuronate isomerase: BZ17_3124.
2) D-Tagaturonate <=> D-Altronate. D-Altronate + NAD+ <=> D-Tagaturonate + NADH + H+ (R02555, EC 1.1.1.58). Catalysed by tagaturonate reductase: BZ17_3125.
3) D-Altronate <=> 2-Dehydro-3-deoxy-D-gluconate. D-Altronate <=> 2-Dehydro-3-deoxy-D-gluconate + H2O (R01540, EC 4.2.1.7). Catalysed by altronate hydrolase: BZ17_3126.
4) 2-Dehydro-3-deoxy-D-gluconate <=> 2-Dehydro-3-deoxy-6-phospho-D-gluconate. Reaction R01541 (BZ17_2755), as in step 4 of module M00061.
5) 2-Dehydro-3-deoxy-6-phospho-D-gluconate <=> Pyruvate + D-Glyceraldehyde 3-phosphate. Reaction R05605 (eda), as in step 5 of module M00061.

Arginine succinyltransferase pathway, arginine => glutamate (module M00879, complete in this genome)
1) L-Arginine <=> N2-Succinyl-L-arginine. Succinyl-CoA + L-Arginine <=> CoA + N2-Succinyl-L-arginine (R00832, EC 2.3.1.109). Catalysed by arginine N-succinyltransferase: astA (BZ17_509).
2) N2-Succinyl-L-arginine <=> N2-Succinyl-L-ornithine. N2-Succinyl-L-arginine + 2 H2O <=> N2-Succinyl-L-ornithine + CO2 + 2 Ammonia (R04189, EC 3.5.3.23). Catalysed by succinylarginine dihydrolase: astB (BZ17_507).
3) N2-Succinyl-L-ornithine <=> N-Succinyl-L-glutamate 5-semialdehyde. N2-Succinyl-L-ornithine + 2-Oxoglutarate <=> N-Succinyl-L-glutamate 5-semialdehyde + L-Glutamate (R04217, EC 2.6.1.81). Catalysed by succinylornithine aminotransferase: astC (BZ17_510).
4) N-Succinyl-L-glutamate 5-semialdehyde <=> N-Succinyl-L-glutamate. N-Succinyl-L-glutamate 5-semialdehyde + NAD+ + H2O <=> N-Succinyl-L-glutamate + NADH + H+ (R05049, EC 1.2.1.71). Catalysed by succinylglutamic semialdehyde dehydrogenase: astD (BZ17_508).
5) N-Succinyl-L-glutamate <=> L-Glutamate. N-Succinyl-L-glutamate + H2O <=> L-Glutamate + Succinate (R00411, EC 3.5.1.96). Catalysed by succinylglutamate desuccinylase: astE (BZ17_506).

Molybdenum cofactor biosynthesis, GTP => molybdenum cofactor (module M00880, complete in this genome)
1) GTP <=> (8S)-3',8-Cyclo-7,8-dihydroguanosine 5'-triphosphate. GTP + S-Adenosyl-L-methionine + Reduced acceptor <=> (8S)-3',8-Cyclo-7,8-dihydroguanosine 5'-triphosphate + 5'-Deoxyadenosine + L-Methionine + Acceptor (R09394, EC 4.1.99.22). Catalysed by GTP 3',8-cyclase: moaA (BZ17_1337).
2) (8S)-3',8-Cyclo-7,8-dihydroguanosine 5'-triphosphate <=> Precursor Z. (8S)-3',8-Cyclo-7,8-dihydroguanosine 5'-triphosphate + H2O <=> Precursor Z + Diphosphate (R11372, EC 4.6.1.17). Catalysed by cyclic pyranopterin monophosphate synthase: moaC (BZ17_1336).
3) Precursor Z <=> Molybdopterin. Precursor Z + 2 Thiocarboxy-[sulfur-carrier protein] <=> Molybdopterin + 2 Sulfur-carrier protein (R09395, EC 2.8.1.12). Catalysed by molybdopterin synthase catalytic subunit: moaE (BZ17_1334).
4) Molybdopterin <=> Adenylated molybdopterin. ATP + Molybdopterin <=> Diphosphate + Adenylated molybdopterin (R09726, EC 2.7.7.75). Catalysed by molybdopterin adenylyltransferase: mog (BZ17_1949).
5) Adenylated molybdopterin <=> Molybdoenzyme molybdenum cofactor. Adenylated molybdopterin + Molybdate <=> Molybdoenzyme molybdenum cofactor + AMP + H2O (R09735, EC 2.10.1.1). Catalysed by molybdopterin molybdotransferase: BZ17_1006.

Deferoxamine biosynthesis, lysine => deferoxamine E/B (module M01053, complete in this genome)
1) L-Lysine <=> Cadaverine. L-Lysine <=> Cadaverine + CO2 (R00462, EC 4.1.1.18). Catalysed by lysine decarboxylase: BZ17_974.
2) Cadaverine <=> N-Hydroxycadaverine. Cadaverine + FADH2 + Oxygen <=> N-Hydroxycadaverine + FAD + H2O (R13598, EC 1.14.13.-). Catalysed by putrescine/cadaverine/1,3-diaminopropane N-hydroxylase: BZ17_973.
3) N-Hydroxycadaverine <=> N1-Hydroxy-N1-succinylcadaverine. N-Hydroxycadaverine + Succinyl-CoA <=> N1-Hydroxy-N1-succinylcadaverine + CoA (R13599, EC 2.3.1.-). Catalysed by hydroxycadaverine acyltransferase: BZ17_972.
4) N1-Hydroxy-N1-succinylcadaverine <=> Desferrioxamine G1. 3 N1-Hydroxy-N1-succinylcadaverine + ATP <=> Desferrioxamine G1 + Diphosphate + AMP + H2O (R13601, EC 6.3.2.-). Catalysed by desferrioxamine E synthetase: BZ17_971.
5) Desferrioxamine G1 <=> Desferrioxamine E. Desferrioxamine G1 + ATP <=> Desferrioxamine E + Diphosphate + AMP (R13602, EC 2.3.1.-). Catalysed by desferrioxamine E synthetase: BZ17_971.
6) From the product of step 2: N-Hydroxycadaverine <=> N-Hydroxy-N-acetylcadaverine. N-Hydroxycadaverine + Acetyl-CoA <=> N-Hydroxy-N-acetylcadaverine + CoA (R13600). Catalysed by hydroxycadaverine acyltransferase: BZ17_972.
7) N-Hydroxy-N-acetylcadaverine + N1-Hydroxy-N1-succinylcadaverine <=> Deferoxamine. Reaction R13603. No gene is listed for this step.

Adenine ribonucleotide biosynthesis, IMP => ADP,ATP (module M00049, complete in this genome)
1) IMP <=> N6-(1,2-Dicarboxyethyl)-AMP. GTP + IMP + L-Aspartate <=> GDP + Orthophosphate + N6-(1,2-Dicarboxyethyl)-AMP (R01135, EC 6.3.4.4). Catalysed by adenylosuccinate synthase: purA (BZ17_2134).
2) N6-(1,2-Dicarboxyethyl)-AMP <=> AMP. N6-(1,2-Dicarboxyethyl)-AMP <=> Fumarate + AMP (R01083, EC 4.3.2.2). Catalysed by adenylosuccinate lyase: purB.
3) AMP <=> ADP. ATP + AMP <=> 2 ADP (R00127, EC 2.7.4.3). Catalysed by adenylate kinase: adk (BZ17_1552).
4) ADP <=> ATP. ATP + NDP <=> ADP + Nucleoside triphosphate (R00331, EC 2.7.4.6). Catalysed by nucleoside-diphosphate kinase: ndk.

CMP-KDO biosynthesis, ribulose-5P => CMP-KDO (module M00063, complete in this genome)
1) D-Ribulose 5-phosphate <=> D-Arabinose 5-phosphate. D-Arabinose 5-phosphate <=> D-Ribulose 5-phosphate (R01530, EC 5.3.1.13). Catalysed by arabinose-5-phosphate isomerase: BZ17_3080.
2) D-Arabinose 5-phosphate <=> 3-Deoxy-D-manno-octulosonate 8-phosphate. 3-Deoxy-D-manno-octulosonate 8-phosphate + Orthophosphate <=> Phosphoenolpyruvate + D-Arabinose 5-phosphate + H2O (R03254, EC 2.5.1.55). Catalysed by 2-dehydro-3-deoxyphosphooctonate aldolase (KDO 8-P synthase): kdsA (BZ17_458).
3) 3-Deoxy-D-manno-octulosonate 8-phosphate <=> 3-Deoxy-D-manno-octulosonate. 3-Deoxy-D-manno-octulosonate 8-phosphate + H2O <=> 3-Deoxy-D-manno-octulosonate + Orthophosphate (R03350, EC 3.1.3.45). Catalysed by 3-deoxy-D-manno-octulosonate 8-phosphate phosphatase (KDO 8-P phosphatase): kdsC (BZ17_3079).
4) 3-Deoxy-D-manno-octulosonate <=> CMP-3-deoxy-D-manno-octulosonate. CTP + 3-Deoxy-D-manno-octulosonate <=> Diphosphate + CMP-3-deoxy-D-manno-octulosonate (R03351, EC 2.7.7.38). Catalysed by 3-deoxy-manno-octulosonate cytidylyltransferase (CMP-KDO synthetase): kdsB (BZ17_1092).

Assimilatory sulfate reduction, sulfate => H2S (module M00176, complete in this genome)
1) Sulfate <=> Adenylyl sulfate. ATP + Sulfate <=> Diphosphate + Adenylyl sulfate (R00529, EC 2.7.7.4). Catalysed by sulfate adenylyltransferase subunit 1: cysN (BZ17_1790); sulfate adenylyltransferase subunit 2: cysD (BZ17_1791).
2) Adenylyl sulfate <=> 3'-Phosphoadenylyl sulfate. ATP + Adenylyl sulfate <=> ADP + 3'-Phosphoadenylyl sulfate (R00509, EC 2.7.1.25). Catalysed by adenylylsulfate kinase: cysC (BZ17_1789).
3) 3'-Phosphoadenylyl sulfate <=> Sulfite. Thioredoxin + 3'-Phosphoadenylyl sulfate <=> Thioredoxin disulfide + Sulfite + Adenosine 3',5'-bisphosphate (R02021, EC 1.8.4.8). Catalysed by phosphoadenosine phosphosulfate reductase: cysH (BZ17_1795).
4) Sulfite <=> Hydrogen sulfide. Hydrogen sulfide + 3 NADP+ + 3 H2O <=> Sulfite + 3 NADPH + 3 H+ (R00858, EC 1.8.1.2). Catalysed by sulfite reductase (NADPH) flavoprotein alpha-component: BZ17_1797; sulfite reductase (NADPH) hemoprotein beta-component: cysI (BZ17_1796).

Glycine cleavage system (module M00621, complete in this genome)
1) Glycine + Lipoylprotein <=> [Protein]-S8-aminomethyldihydrolipoyllysine + CO2 (R03425, EC 1.4.4.2). Catalysed by glycine cleavage system P protein (glycine dehydrogenase): gcvP (BZ17_3431).
2) [Protein]-S8-aminomethyldihydrolipoyllysine + Tetrahydrofolate <=> Dihydrolipoylprotein + 5,10-Methylenetetrahydrofolate + Ammonia (R04125, EC 2.1.2.10). Catalysed by glycine cleavage system T protein (aminomethyltransferase): gcvT (BZ17_3429).
3) Dihydrolipoylprotein <=> Lipoylprotein. Dihydrolipoylprotein + NAD+ <=> Lipoylprotein + NADH + H+ (R03815, EC 1.8.1.4). Catalysed by dihydrolipoyl dehydrogenase: lpdA, BZ17_2478.
4) From the substrate of step 2: Glycine + Tetrahydrofolate <=> Ammonia + 5,10-Methylenetetrahydrofolate. Glycine + Tetrahydrofolate + NAD+ <=> 5,10-Methylenetetrahydrofolate + Ammonia + CO2 + NADH + H+ (R01221, EC 1.4.1.27). Catalysed by glycine cleavage system P protein (glycine dehydrogenase): gcvP; dihydrolipoyl dehydrogenase: lpdA, BZ17_2478; glycine cleavage system T protein (aminomethyltransferase): gcvT; glycine cleavage system H protein: gcvH (BZ17_3430).

Galactose degradation, Leloir pathway, galactose => alpha-D-glucose-1P (module M00632, complete in this genome)
1) D-Galactose <=> alpha-D-Galactose (R10619, EC 5.1.3.3). Catalysed by aldose 1-epimerase: galM (BZ17_1361).
2) alpha-D-Galactose <=> alpha-D-Galactose 1-phosphate. ATP + alpha-D-Galactose <=> ADP + alpha-D-Galactose 1-phosphate (R01092, EC 2.7.1.6). Catalysed by galactokinase: galK (BZ17_1360).
3) alpha-D-Galactose 1-phosphate + UDP-glucose <=> UDP-alpha-D-galactose + D-Glucose 1-phosphate. UDP-glucose + alpha-D-Galactose 1-phosphate <=> D-Glucose 1-phosphate + UDP-alpha-D-galactose (R00955, EC 2.7.7.12). Catalysed by UDPglucose--hexose-1-phosphate uridylyltransferase: galT (BZ17_1359).
4) UDP-alpha-D-galactose <=> UDP-glucose. UDP-glucose <=> UDP-alpha-D-galactose (R00291, EC 5.1.3.2). Catalysed by UDP-glucose 4-epimerase: galE (BZ17_1358).

Leucine biosynthesis, 2-oxoisovalerate => 2-oxoisocaproate (module M00432, complete in this genome)
1) 3-Methyl-2-oxobutanoic acid + Acetyl-CoA <=> alpha-Isopropylmalate. alpha-Isopropylmalate + CoA <=> Acetyl-CoA + 3-Methyl-2-oxobutanoic acid + H2O (R01213, EC 2.3.3.13). Catalysed by 2-isopropylmalate synthase: leuA (BZ17_1884).
2) alpha-Isopropylmalate => (2R,3S)-3-Isopropylmalate. alpha-Isopropylmalate <=> 2-Isopropylmaleate + H2O (R03968, EC 4.2.1.33). Catalysed by 3-isopropylmalate/(R)-2-methylmalate dehydratase large subunit: leuC (BZ17_1886); 3-isopropylmalate/(R)-2-methylmalate dehydratase small subunit: leuD (BZ17_1888). Then: (2R,3S)-3-Isopropylmalate <=> 2-Isopropylmaleate + H2O (R04001, EC 4.2.1.33). Catalysed by 3-isopropylmalate/(R)-2-methylmalate dehydratase large subunit: leuC; 3-isopropylmalate/(R)-2-methylmalate dehydratase small subunit: leuD.
3) (2R,3S)-3-Isopropylmalate <=> 4-Methyl-2-oxopentanoate. (2R,3S)-3-Isopropylmalate + NAD+ <=> (2S)-2-Isopropyl-3-oxosuccinate + NADH + H+ (R04426, EC 1.1.1.85). Catalysed by 3-isopropylmalate dehydrogenase: leuB (BZ17_1885). Then: 4-Methyl-2-oxopentanoate + CO2 <=> (2S)-2-Isopropyl-3-oxosuccinate (R01652). Non-enzymatic.

Fatty acid biosynthesis, initiation (module M00082, complete in this genome)
1) Acetyl-CoA <=> Malonyl-CoA. ATP + Acetyl-CoA + HCO3- <=> ADP + Orthophosphate + Malonyl-CoA (R00742, EC 6.4.1.2). Catalysed by acetyl-CoA carboxylase, biotin carboxylase subunit: accC (BZ17_3029); acetyl-CoA carboxylase carboxyl transferase subunit alpha: accA (BZ17_3634); acetyl-CoA carboxylase carboxyl transferase subunit beta: accD (BZ17_4023); acetyl-CoA carboxylase biotin carboxyl carrier protein: accB (BZ17_3030).
2) Malonyl-CoA <=> Malonyl-[acyl-carrier protein]. Malonyl-CoA + Acyl-carrier protein <=> CoA + Malonyl-[acyl-carrier protein] (R01626, EC 2.3.1.39). Catalysed by [acyl-carrier-protein] S-malonyltransferase: pksC (BZ17_1035), fabD (BZ17_4164).
3) From the substrate of step 1: Acetyl-CoA <=> Acetyl-[acyl-carrier protein]. Reaction R01624. No gene is listed for this step.
4) Acetyl-[acyl-carrier protein] + Malonyl-[acyl-carrier protein] <=> Acetoacetyl-[acp]. Reaction R04355 (BZ17_1043, fabB, fabF), as in step 1 of module M00083.
Alternative to steps 3-4: Acetyl-CoA + Malonyl-[acyl-carrier protein] <=> Acetoacetyl-[acp]. Acetyl-CoA + Malonyl-[acyl-carrier protein] <=> Acetoacetyl-[acp] + CoA + CO2 (R10707, EC 2.3.1.180). Catalysed by 3-oxoacyl-[acyl-carrier-protein] synthase III: fabH (BZ17_4163), BZ17_498.

Pyruvate oxidation, pyruvate => acetyl-CoA (module M00307, complete in this genome)
1) Pyruvate + Thiamin diphosphate => 2-(alpha-Hydroxyethyl)thiamine diphosphate. Pyruvate + Thiamin diphosphate <=> 2-(alpha-Hydroxyethyl)thiamine diphosphate + CO2 (R00014, EC 1.2.4.1, 2.2.1.6). Catalysed by pyruvate dehydrogenase E1 component: aceE (BZ17_1842); acetolactate synthase I/II/III large subunit: ilvB; acetolactate synthase I/III small subunit: ilvN; acetolactate synthase II small subunit: ilvM.
2) 2-(alpha-Hydroxyethyl)thiamine diphosphate + Enzyme N6-(lipoyl)lysine <=> [Dihydrolipoyllysine-residue acetyltransferase] S-acetyldihydrolipoyllysine + Thiamin diphosphate (R03270, EC 1.2.4.1). Catalysed by pyruvate dehydrogenase E1 component: aceE.
3) [Dihydrolipoyllysine-residue acetyltransferase] S-acetyldihydrolipoyllysine => Acetyl-CoA + Enzyme N6-(dihydrolipoyl)lysine. Acetyl-CoA + Enzyme N6-(dihydrolipoyl)lysine <=> CoA + [Dihydrolipoyllysine-residue acetyltransferase] S-acetyldihydrolipoyllysine (R02569, EC 2.3.1.12). Catalysed by pyruvate dehydrogenase E2 component (dihydrolipoyllysine-residue acetyltransferase): aceF (BZ17_1841).
Alternative to steps 1-3: Pyruvate <=> Acetyl-CoA. Pyruvate + CoA + NAD+ <=> Acetyl-CoA + CO2 + NADH + H+ (R00209, EC 1.2.1.104). Catalysed by pyruvate dehydrogenase E1 component: aceE; dihydrolipoyl dehydrogenase: lpdA, BZ17_2478; pyruvate dehydrogenase E2 component (dihydrolipoyllysine-residue acetyltransferase): aceF. Alternatively: 2 Reduced ferredoxin + Acetyl-CoA + CO2 + 2 H+ <=> 2 Oxidized ferredoxin + Pyruvate + CoA (R01196, EC 1.2.7.1). Catalysed by pyruvate-ferredoxin/flavodoxin oxidoreductase: nifJ (BZ17_209). Alternatively: Pyruvate + CoA + Oxidized flavodoxin <=> Acetyl-CoA + CO2 + Reduced flavodoxin (R10866, EC 1.2.8.1). Catalysed by pyruvate-ferredoxin/flavodoxin oxidoreductase: nifJ.
4) Enzyme N6-(dihydrolipoyl)lysine <=> Enzyme N6-(lipoyl)lysine. Reaction R07618 (lpdA, BZ17_2478), as in step 6 of module M00009.

Glycogen biosynthesis, glucose-1P => glycogen/starch (module M00854, complete in this genome)
1) D-Glucose 1-phosphate <=> UDP-glucose. UTP + D-Glucose 1-phosphate <=> Diphosphate + UDP-glucose (R00289, EC 2.7.7.9). Catalysed by UTP--glucose-1-phosphate uridylyltransferase: galU (BZ17_963), galU (BZ17_964).
2) UDP-glucose <=> Amylose. Reaction R00292. No gene is listed for this step.
3) From the substrate of step 1: D-Glucose 1-phosphate <=> ADP-glucose. ATP + D-Glucose 1-phosphate <=> Diphosphate + ADP-glucose (R00948, EC 2.7.7.27). Catalysed by glucose-1-phosphate adenylyltransferase: glgC (BZ17_2800).
4) ADP-glucose <=> Amylose. ADP-glucose + Amylose <=> ADP + Amylose (R02421, EC 2.4.1.21). Catalysed by starch synthase: glgA (BZ17_2801).
5) Amylose <=> Starch (R02110, EC 2.4.1.18). Catalysed by 1,4-alpha-glucan branching enzyme: glgB (BZ17_2798).

Lipoic acid biosynthesis, plants and bacteria, octanoyl-ACP => dihydrolipoyl-E2/H (module M00881, complete in this genome)
1) Octanoyl-[acp] <=> [Lipoyl-carrier protein E2]-N6-octanoyl-L-lysine. Octanoyl-[acp] + Lipoyl-carrier protein E2 <=> [Lipoyl-carrier protein E2]-N6-octanoyl-L-lysine + Acyl-carrier protein (R12427, EC 2.3.1.181). Catalysed by lipoyl(octanoyl) transferase: lipB (BZ17_1451).
2) [Lipoyl-carrier protein E2]-N6-octanoyl-L-lysine <=> Enzyme N6-(dihydrolipoyl)lysine. [Lipoyl-carrier protein E2]-N6-octanoyl-L-lysine + [Fe-S] cluster scaffold protein carrying a [4Fe-4S]2+ cluster + 2 S-Adenosyl-L-methionine + 2 Reduced [2Fe-2S] ferredoxin + 8 H+ <=> Enzyme N6-(dihydrolipoyl)lysine + [Fe-S] cluster scaffold protein + 2 Hydrogen sulfide + 4 Fe2+ + 2 L-Methionine + 2 5'-Deoxyadenosine + 2 Oxidized [2Fe-2S] ferredoxin (R12423, EC 2.8.1.8). Catalysed by lipoyl synthase: lipA (BZ17_1452).
3) From the substrate of step 1: Octanoyl-[acp] <=> [Glycine cleavage system H]-N6-octanoyl-L-lysine. Octanoyl-[acp] + Glycine cleavage system H <=> [Glycine cleavage system H]-N6-octanoyl-L-lysine + Acyl-carrier protein (R12428, EC 2.3.1.181). Catalysed by lipoyl(octanoyl) transferase: lipB.
4) [Glycine cleavage system H]-N6-octanoyl-L-lysine <=> Dihydrolipoylprotein. [Glycine cleavage system H]-N6-octanoyl-L-lysine + [Fe-S] cluster scaffold protein carrying a [4Fe-4S]2+ cluster + 2 S-Adenosyl-L-methionine + 2 Reduced [2Fe-2S] ferredoxin + 8 H+ <=> Dihydrolipoylprotein + [Fe-S] cluster scaffold protein + 2 Hydrogen sulfide + 4 Fe2+ + 2 L-Methionine + 2 5'-Deoxyadenosine + 2 Oxidized [2Fe-2S] ferredoxin (R12424, EC 2.8.1.8). Catalysed by lipoyl synthase: lipA.

Aerobactin biosynthesis, lysine => aerobactin (module M00918, complete in this genome)
1) L-Lysine <=> N6-Hydroxy-L-lysine. L-Lysine + Oxygen + NADPH + H+ <=> N6-Hydroxy-L-lysine + NADP+ + H2O (R00448, EC 1.14.13.59). Catalysed by lysine N6-hydroxylase: iucD (BZ17_3344).
2) N6-Hydroxy-L-lysine <=> N6-Acetyl-N6-hydroxy-L-lysine. Acetyl-CoA + N6-Hydroxy-L-lysine <=> CoA + N6-Acetyl-N6-hydroxy-L-lysine (R03168, EC 2.3.1.102). Catalysed by acetyl CoA:N6-hydroxylysine acetyl transferase: BZ17_3346.
3) N6-Acetyl-N6-hydroxy-L-lysine + Citrate <=> N2-Citryl-N6-acetyl-N6-hydroxy-L-lysine. Citrate + N6-Acetyl-N6-hydroxy-L-lysine + ATP <=> N2-Citryl-N6-acetyl-N6-hydroxy-L-lysine + AMP + Diphosphate (R10090, EC 6.3.2.38). Catalysed by N2-citryl-N6-acetyl-N6-hydroxylysine synthase: BZ17_3347.
4) N2-Citryl-N6-acetyl-N6-hydroxy-L-lysine <=> Aerobactin. N2-Citryl-N6-acetyl-N6-hydroxy-L-lysine + N6-Acetyl-N6-hydroxy-L-lysine + ATP <=> Aerobactin + AMP + Diphosphate (R10091, EC 6.3.2.39). Catalysed by aerobactin synthase: BZ17_3345.

dTDP-D-Fuc4NAc biosynthesis, Glc-1P => dTDP-D-Fuc4NAc (module M01025, complete in this genome)
1) D-Glucose 1-phosphate <=> dTDP-glucose. dTTP + D-Glucose 1-phosphate <=> Diphosphate + dTDP-glucose (R02328, EC 2.7.7.24). Catalysed by glucose-1-phosphate thymidylyltransferase: rfbA (BZ17_2416).
2) dTDP-glucose <=> dTDP-4-oxo-6-deoxy-D-glucose. dTDP-glucose <=> dTDP-4-oxo-6-deoxy-D-glucose + H2O (R06513, EC 4.2.1.46). Catalysed by dTDP-glucose 4,6-dehydratase: rfbB (BZ17_2417).
3) dTDP-4-oxo-6-deoxy-D-glucose <=> dTDP-4-amino-4,6-dideoxy-D-galactose. dTDP-4-amino-4,6-dideoxy-D-galactose + 2-Oxoglutarate <=> dTDP-4-oxo-6-deoxy-D-glucose + L-Glutamate (R04438, EC 2.6.1.59). Catalysed by dTDP-4-amino-4,6-dideoxygalactose transaminase: wecE (BZ17_2414).
4) dTDP-4-amino-4,6-dideoxy-D-galactose <=> dTDP-4-acetamido-4,6-dideoxy-alpha-D-galactose. Acetyl-CoA + dTDP-4-amino-4,6-dideoxy-D-galactose <=> CoA + dTDP-4-acetamido-4,6-dideoxy-alpha-D-galactose (R10142, EC 2.3.1.210). Catalysed by dTDP-4-amino-4,6-dideoxy-D-galactose acyltransferase: wecD (BZ17_2415).

Serine biosynthesis, glycerate-3P => serine (module M00020, complete in this genome)
1) 3-Phospho-D-glycerate <=> 3-Phosphonooxypyruvate. 3-Phospho-D-glycerate + NAD+ <=> 3-Phosphonooxypyruvate + NADH + H+ (R01513, EC 1.1.1.95). Catalysed by D-3-phosphoglycerate dehydrogenase / 2-oxoglutarate reductase: BZ17_1201, serA (BZ17_3422).
2) 3-Phosphonooxypyruvate <=> O-Phospho-L-serine. O-Phospho-L-serine + 2-Oxoglutarate <=> 3-Phosphonooxypyruvate + L-Glutamate (R04173, EC 2.6.1.52). Catalysed by phosphoserine aminotransferase: serC.
3) O-Phospho-L-serine <=> L-Serine. O-Phospho-L-serine + H2O <=> L-Serine + Orthophosphate (R00582, EC 3.1.3.3). Catalysed by phosphoserine phosphatase: serB (BZ17_1973).

Phenylalanine biosynthesis, chorismate => phenylpyruvate => phenylalanine (module M00024, complete in this genome)
1) Chorismate <=> Prephenate (R01715, EC 5.4.99.5). Catalysed by chorismate mutase: BZ17_1140; chorismate mutase / prephenate dehydratase: BZ17_1708; chorismate mutase / prephenate dehydrogenase: tyrA (BZ17_1709).
2) Prephenate <=> Phenylpyruvate. Prephenate <=> Phenylpyruvate + H2O + CO2 (R01373, EC 4.2.1.51, 4.2.1.91). Catalysed by cyclohexadienyl dehydratase: BZ17_1767; chorismate mutase / prephenate dehydratase: BZ17_1708.
3) Phenylpyruvate <=> L-Phenylalanine. L-Phenylalanine + 2-Oxoglutarate <=> Phenylpyruvate + L-Glutamate (R00694, EC 2.6.1.1, 2.6.1.57, 2.6.1.9). Catalysed by aspartate aminotransferase: aspC (BZ17_1083); histidinol-phosphate aminotransferase: hisC; aromatic-amino-acid transaminase: tyrB.

Tyrosine biosynthesis, chorismate => HPP => tyrosine (module M00025, complete in this genome)
1) Chorismate <=> Prephenate. Reaction R01715 (BZ17_1140, BZ17_1708, tyrA), as in step 1 of module M00024.
2) Prephenate <=> 3-(4-Hydroxyphenyl)pyruvate. Prephenate + NAD+ <=> 3-(4-Hydroxyphenyl)pyruvate + CO2 + NADH + H+ (R01728, EC 1.3.1.12). Catalysed by chorismate mutase / prephenate dehydrogenase: tyrA.
3) 3-(4-Hydroxyphenyl)pyruvate <=> L-Tyrosine. L-Tyrosine + 2-Oxoglutarate <=> 3-(4-Hydroxyphenyl)pyruvate + L-Glutamate (R00734, EC 2.6.1.1, 2.6.1.57, 2.6.1.9). Catalysed by aspartate aminotransferase: aspC; histidinol-phosphate aminotransferase: hisC; aromatic-amino-acid transaminase: tyrB.

Proline biosynthesis, glutamate => proline (module M00015, complete in this genome)
1) L-Glutamate <=> L-Glutamyl 5-phosphate. ATP + L-Glutamate <=> ADP + L-Glutamyl 5-phosphate (R00239, EC 2.7.2.11). Catalysed by glutamate 5-kinase: proB (BZ17_1642).
2) L-Glutamyl 5-phosphate <=> L-Glutamate 5-semialdehyde. L-Glutamate 5-semialdehyde + Orthophosphate + NADP+ <=> L-Glutamyl 5-phosphate + NADPH + H+ (R03313, EC 1.2.1.41). Catalysed by glutamate-5-semialdehyde dehydrogenase: proA (BZ17_1641).
3) L-Glutamate 5-semialdehyde <=> (S)-1-Pyrroline-5-carboxylate. L-Glutamate 5-semialdehyde <=> (S)-1-Pyrroline-5-carboxylate + H2O (R03314). Non-enzymatic.
4) (S)-1-Pyrroline-5-carboxylate <=> L-Proline. L-Proline + NADP+ <=> (S)-1-Pyrroline-5-carboxylate + NADPH + H+ (R01251, EC 1.5.1.2). Catalysed by pyrroline-5-carboxylate reductase: proC (BZ17_3396).

Betaine biosynthesis, choline => betaine (module M00555, complete in this genome)
1) Choline <=> Betaine aldehyde. Choline + Acceptor <=> Betaine aldehyde + Reduced acceptor (R01025, EC 1.1.99.1). Catalysed by choline dehydrogenase: betA (BZ17_1332).
2) Betaine aldehyde <=> Betaine. Betaine aldehyde + NAD+ + H2O <=> Betaine + NADH + 2 H+ (R02565, EC 1.2.1.8). Catalysed by betaine-aldehyde dehydrogenase: betB (BZ17_1331). Alternatively: Betaine aldehyde + NADP+ + H2O <=> Betaine + NADPH + 2 H+ (R02566, EC 1.2.1.8). Catalysed by betaine-aldehyde dehydrogenase: betB.

Dissimilatory nitrate reduction, nitrate => ammonia (module M00530, complete in this genome)
1) Nitrate <=> Nitrite. Nitrite + Acceptor + H2O <=> Nitrate + Reduced acceptor (R00798, EC 1.7.99.-). Catalysed by nitrate reductase (cytochrome): napA (BZ17_3870); nitrate reductase (cytochrome), electron transfer subunit: BZ17_3871. Alternatively: 2 Ferrocytochrome + Nitrate <=> 2 Ferricytochrome + Nitrite + H2O (R03071, EC 1.9.6.1). Catalysed by nitrate reductase (cytochrome): napA.
2) Nitrite <=> Ammonia. Ammonia + 3 NAD+ + 2 H2O <=> Nitrite + 3 NADH + 3 H+ (R00787, EC 1.7.1.15). Catalysed by nitrite reductase (NADH) large subunit: nirB (BZ17_2846); nitrite reductase (NADH) small subunit: nirD (BZ17_2845).

Phosphatidylethanolamine (PE) biosynthesis, PA => PS => PE (module M00093, complete in this genome)
1) Phosphatidate <=> CDP-diacylglycerol. CTP + Phosphatidate <=> Diphosphate + CDP-diacylglycerol (R01799, EC 2.7.7.41). Catalysed by phosphatidate cytidylyltransferase: BZ17_1502, cdsA (BZ17_3624).
2) CDP-diacylglycerol <=> Phosphatidylserine. CDP-diacylglycerol + L-Serine <=> CMP + Phosphatidylserine (R01800, EC 2.7.8.8). Catalysed by CDP-diacylglycerol---serine O-phosphatidyltransferase: pssA (BZ17_1695).
3) Phosphatidylserine <=> Phosphatidylethanolamine. Phosphatidylserine <=> Phosphatidylethanolamine + CO2 (R02055, EC 4.1.1.65). Catalysed by phosphatidylserine decarboxylase: psd (BZ17_2153).

Arginine biosynthesis, ornithine => arginine (module M00844, complete in this genome)
1) Carbamoyl phosphate + L-Ornithine <=> L-Citrulline. Carbamoyl phosphate + L-Ornithine <=> Orthophosphate + L-Citrulline (R01398, EC 2.1.3.3). Catalysed by ornithine carbamoyltransferase: argF (BZ17_2036).
2) L-Citrulline + L-Aspartate <=> N-(L-Arginino)succinate. ATP + L-Citrulline + L-Aspartate <=> AMP + Diphosphate + N-(L-Arginino)succinate (R01954, EC 6.3.4.5). Catalysed by argininosuccinate synthase: argG (BZ17_933).
3) N-(L-Arginino)succinate <=> L-Arginine + Fumarate. N-(L-Arginino)succinate <=> Fumarate + L-Arginine (R01086, EC 4.3.2.1). Catalysed by argininosuccinate lyase: argH (BZ17_2484).

GDP-Man biosynthesis, Fru-6P => GDP-Man (module M01000, complete in this genome)
1) D-Fructose 6-phosphate <=> D-Mannose 6-phosphate. D-Mannose 6-phosphate <=> D-Fructose 6-phosphate (R00772, EC 5.3.1.8). Catalysed by mannose-6-phosphate isomerase: manA (BZ17_276).
2) D-Mannose 6-phosphate <=> D-Mannose 1-phosphate (R01818, EC 5.4.2.8). Catalysed by phosphomannomutase: BZ17_1535, BZ17_4117.
